One subsystem of 823.0 (lanl/friendlyNets), a genome-scale metabolic model of Parabacteroides distasonis: 5 reactions and 5 genes.
The model file names no subsystems; reactions are grouped by the subsystem or pathway that their identifiers have in BiGG, VMH, KEGG or MetaCyc, so a group may be only a fragment of its pathway.

reaction | equation | compartment | EC | gene rule | PMID
sn-Glycero-3-phosphocholine glycerophosphohydrolase | Glycerophosphocholine + H2O => Choline + H+ + Glycerol-3-phosphate | cytosol | 3.1.4.2, 3.1.4.46 | QIX65789.1 or QIX63690.1 | -
sn-Glycerol-3-phosphate:NADP+ 2-oxidoreductase | NADP + Glycerol-3-phosphate <=> NADPH + H+ + Glycerone-phosphate | cytosol | 1.1.1.94 | QIX66041.1 | -
sn-Glycerol-3-phosphate:NAD+ 2-oxidoreductase | NAD + Glycerol-3-phosphate <=> NADH + H+ + Glycerone-phosphate | cytosol | 1.1.1.8, 1.1.1.94 | QIX66041.1 | -
CTP:sn-glycerol-3-phosphate cytidylyltransferase | CTP + Glycerol-3-phosphate => CDPglycerol + PPi | cytosol | 2.7.7.39 | QIX66080.1 or QIX67198.1 | -
sn-Glycero-3-phosphoethanolamine glycerophosphohydrolase | H2O + Glycerophosphoethanolamine => Aminoethanol + H+ + Glycerol-3-phosphate | cytosol | 3.1.4.2, 3.1.4.46 | QIX65789.1 or QIX63690.1 | -

Subsystem: Glycerophospholipid metabolism